# Base excision repair - Acinetobacter baumannii AYE
KEGG pathway aby03410
Organism: Acinetobacter baumannii AYE (Prokaryotes > Bacteria > other Gammaproteobacteria > Acinetobacter)
Genes are placed on KEGG's reference pathway by orthology. The organism may not use every step.
Class: Genetic Information Processing > Replication and repair

Base excision repair (BER) is the predominant DNA damage repair pathway for the processing of small base lesions, derived from oxidation and alkylation damages. BER is normally defined as DNA repair initiated by lesion-specific DNA glycosylases and completed by either of the two sub-pathways: short-patch BER where only one nucleotide is replaced and long-patch BER where 2-13 nucleotides are replaced. Each sub-pathway of BER relies on the formation of protein complexes that assemble at the site of the DNA lesion and facilitate repair in a coordinated fashion. This process of complex formation appears to provide an increase in specificity and efficiency to the BER pathway, thereby facilitating the maintenance of genome integrity by preventing the accumulation of highly toxic repair intermediates.

## Genes
  nth (ABAYE2766): endonuclease III DNA glycosylase/apyrimidinic (AP) lyase [K10773; EC 3.2.2.-, 4.2.99.18]
  ung (ABAYE2066): uracil-DNA glycosylase [K03648; EC 3.2.2.27]
  mutY (ABAYE0047): A/G specific adenine glycosylase [K03575; EC 3.2.2.31]
  ABAYE0651: putative 3-methyladenine DNA glycosylase [K03652; EC 3.2.2.21]
  mutM (ABAYE0650): formamidopyrimidine-DNA glycosylase [K10563; EC 3.2.2.23, 4.2.99.18]
  tag (ABAYE0044): 3-methyl-adenine DNA glycosylase I, constitutive [K01246; EC 3.2.2.20]
  crc (ABAYE0143): catabolite repression control protein [K01142; EC 3.1.11.2]
  polA (ABAYE3149): DNA polymerase I, 3'--> 5' polymerase, 5'--> 3' and 3'--> 5' exonuclease [K02335; EC 2.7.7.7]
  recJ (ABAYE0169): ssDNA exonuclease, 5'--> 3' specific, Mg dependent [K07462; EC 3.1.-.-]
  ligA (ABAYE3010): DNA ligase [K01972; EC 6.5.1.2]
